Cardiolipin Biosynthesis CL(12:0/14:1(9Z)/22:0/22:1(11Z)) (SMP0005985, PW006783)

Organism: Saccharomyces cerevisiae
Category: Metabolic

Summary:
The biosynthesis of cardiolipin (CL) begins in the endoplasmic reticulum. Glycerone phosphate interacts with an NADPH resulting in the release of NADP and glycerol 3-phosphate. Glycerol 3-phosphate reacts with glycerol-3-phosphate O-acyltransferase resulting in the release of 1-acyl-sn-glycerol 3-phosphate (lysophosphatidic acid or LysoPA). The resulting compound reacts with an acyl-CoA via lysophosphatidate acyltransferase, resulting in the release of a phosphatidic acid (PA or 1,2-diacyl-sn-glycerol 3-phosphate). Phosphatidic acid is transported to the mitochondrial outer membrane. Once in, it gets transported into the mitochondrial inner membrane. The phosphatidic acid reacts with cytidine triphosphate through a phosphatidate cytidyltransferase resulting in the release of a CDP-diacylglycerol (CDP-DG). The resulting compound reacts with a glycerol 3-phosphate through a CDP-diacylglycerol-glycerol-3-phosphate 3-phosphatidyltransferase resulting in the release of cytidine monophosphate and phosphatidylglycerophosphate (PGP). PGP reacts with phosphatidylglycerophosphatase GEP4 resulting in the release of phosphatidylglycerol (PG). PG reacts with a CDP-DG through a cardiolipin synthase resulting in the release of CL and cytidine monophosphate. Cardiolipin remodelling begins with the removal of an acyl chain to form 1-monolysocardiolipin (1-MLCL) via the lipase Cld1p. This is followed by the enzyme Taz1p transferring an acyl chain from a phospholipid (e.g. phosphatidylcholine) to reform cardiolipin.

Steps:
1. Hydrogen Ion + Glycerone phosphate + NADPH => NADP + Glycerol 3-phosphate
2. (2E)-Hexadecenoyl-CoA + Glycerol 3-phosphate => Coenzyme A + 1-palmitoylglycerol 3-phosphate; enzyme: Glycerol-3-phosphate O-acyltransferase (GPT2, SCT1)
3. Palmityl-CoA + 1-palmitoylglycerol 3-phosphate => Coenzyme A + PA(12:0/14:1(9Z)); enzyme: oleoyl-CoA: lysophosphatidate acyltransferase (LOA1, ALE1, TGL4, SLC1, TGL5)
4. Transport: PA(12:0/14:1(9Z)) [Mitochondrial Outer Membrane] => PA(12:0/14:1(9Z)) [Inner Membrane]; transporter: Ups1/Mdm35p heterodimer (UPS1, MDM35)
5. Transport: PA(12:0/14:1(9Z)) [Endoplasmic Reticulum] => PA(12:0/14:1(9Z)) [Mitochondrial Outer Membrane]; transporter: ERMES COMPLEX (MMM1, MDM12, MDM10, MDM34)
6. PA(12:0/14:1(9Z)) + Cytidine triphosphate + Hydrogen Ion => CDP-DG(12:0/14:1(9Z)) + Pyrophosphate; enzyme: Phosphatidate cytidylyltransferase (CDS1, TAM41); EC 2.7.7.41
7. CDP-DG(12:0/14:1(9Z)) + Glycerol 3-phosphate => Cytidine monophosphate + PGP(16:0/16:0) + Hydrogen Ion; enzyme: CDP-diacylglycerol--glycerol-3-phosphate 3-phosphatidyltransferase (PGS1); EC 2.7.8.5
8. Water + PGP(16:0/16:0) => PG(16:0/16:0) + Phosphate; enzyme: Phosphatidylglycerophosphatase GEP4, mitochondrial (GEP4); EC 3.1.3.27
9. PG(16:0/16:0) + CDP-DG(16:0/16:0) => Cytidine monophosphate + Hydrogen Ion + CL(12:0/14:1(9Z)/22:0/22:1(11Z)); enzyme: Cardiolipin synthase (CMP-forming) (CRD1); EC 2.7.8.41
10. CL(12:0/14:1(9Z)/22:0/22:1(11Z)) => CL(12:0/14:1(9Z)/22:0/22:1(11Z)) (the change is not specified)
11. CL(12:0/14:1(9Z)/22:0/22:1(11Z)) => 1-MLCL(0:0/16:0/16:0/16:0); enzyme: lipase Cldp1 (CENPK1137D_3078)
12. 1-MLCL(0:0/16:0/16:0/16:0) => 2-MLCL(16:0/16:0/16:0/0:0)
13. 2-MLCL(16:0/16:0/16:0/0:0) => 2-MLCL(16:0/16:0/16:0/0:0) (the change is not specified)
14. 2-MLCL(16:0/16:0/16:0/0:0) => CL(12:0/14:1(9Z)/22:0/22:1(11Z)); enzyme: transacylase Taz1p (CENPK1137D_1833)

Proteins:
Glycerol-3-phosphate O-acyltransferase 2 (GPT2, P36148); Glycerol-3-phosphate O-acyltransferase 1 (SCT1, P32784); acyl-CoA:lyso-phospholipid acyltransferase (ALE1, Q08548); Probable 1-acyl-sn-glycerol-3-phosphate acyltransferase (SLC1, P33333); Lipase 4 (TGL4, P36165); Lysophosphatidic acid:oleoyl-CoA acyltransferase 1 (LOA1, Q06508); Lipase 5 (TGL5, Q12043); CDP-diacylglycerol--glycerol-3-phosphate 3-phosphatidyltransferase (PGS1, P25578); Phosphatidate cytidylyltransferase, mitochondrial (TAM41, P53230); Phosphatidylglycerophosphatase GEP4, mitochondrial (GEP4, P38812); Protein UPS1, mitochondrial (UPS1, Q05776); Mitochondrial distribution and morphology protein 34 (MDM34, P53083); Phosphatidate cytidylyltransferase (CDS1, P38221); Mitochondrial distribution and morphology protein 35 (MDM35, O60200); Maintenance of mitochondrial morphology protein 1 (MMM1, P41800); Mitochondrial distribution and morphology protein 10 (MDM10, P18409); Mitochondrial distribution and morphology protein 12 (MDM12, Q92328); Cardiolipin synthase (CMP-forming) (CRD1, Q07560); lipase Cldp1 (CENPK1137D_3078, N1P9W4); transacylase Taz1p (CENPK1137D_1833, N1NWI7)

Metabolites:
(2E)-Hexadecenoyl-CoA; 1-MLCL(0:0/16:0/16:0/16:0); 1-palmitoylglycerol 3-phosphate; 2-MLCL(16:0/16:0/16:0/0:0); CDP-DG(12:0/14:1(9Z)); CDP-DG(16:0/16:0); CL(12:0/14:1(9Z)/22:0/22:1(11Z)); Coenzyme A; Cytidine monophosphate; Cytidine triphosphate; Glycerol 3-phosphate; Glycerone phosphate; Hydrogen Ion; NADP; NADPH; PA(12:0/14:1(9Z)); PG(16:0/16:0); PGP(16:0/16:0); Palmityl-CoA; Phosphate; Pyrophosphate; Water